# Metabolic pathways - Alteromonas marina (part 4 of 8)
KEGG pathway amab01100
Organism: Alteromonas marina (Prokaryotes > Bacteria > other Gammaproteobacteria > Alteromonas)
Genes are placed on KEGG's reference pathway by orthology. The organism may not use every step.
Only part of this genome's gene assignments is listed here.

Glutathione biosynthesis, glutamate => glutathione (module M00118, complete in this genome)
1. L-Glutamate <=> gamma-L-Glutamyl-L-cysteine. ATP + L-Glutamate + L-Cysteine <=> ADP + Orthophosphate + gamma-L-Glutamyl-L-cysteine (R00894, EC 6.3.2.2). Catalysed by glutamate---cysteine ligase: gshA (ACI7YQ_05605).
2. gamma-L-Glutamyl-L-cysteine <=> Glutathione. ATP + gamma-L-Glutamyl-L-cysteine + Glycine <=> ADP + Orthophosphate + Glutathione (R00497, EC 6.3.2.3). Catalysed by glutathione synthase: gshB (ACI7YQ_14660).

Phosphate acetyltransferase-acetate kinase pathway, acetyl-CoA => acetate (module M00579, complete in this genome)
1. Acetyl-CoA <=> Acetyl phosphate. Acetyl-CoA + Orthophosphate <=> CoA + Acetyl phosphate (R00230, EC 2.3.1.8). Catalysed by phosphate acetyltransferase: pta (ACI7YQ_06855).
2. Acetyl phosphate <=> Acetate. ATP + Acetate <=> ADP + Acetyl phosphate (R00315, EC 2.7.2.1). Catalysed by acetate kinase: ACI7YQ_06850.

Glycogen degradation, glycogen => glucose-6P (module M00855, complete in this genome)
1. Starch <=> D-Glucose 1-phosphate. Starch + Orthophosphate <=> Amylose + D-Glucose 1-phosphate (R02111, EC 2.4.1.1). Catalysed by glycogen phosphorylase: ACI7YQ_07170; 4-alpha-glucanotransferase: malQ (ACI7YQ_11530); pullulanase: ACI7YQ_09305.
2. D-Glucose 1-phosphate <=> D-Glucose 6-phosphate (R08639, EC 5.4.2.2). Catalysed by phosphoglucomutase: pgm (ACI7YQ_07165).

Proline degradation, proline => glutamate (module M00970, complete in this genome)
1. L-Proline <=> (S)-1-Pyrroline-5-carboxylate. L-Proline + Quinone <=> (S)-1-Pyrroline-5-carboxylate + Hydroquinone (R01253, EC 1.5.5.2). Catalysed by RHH-type transcriptional regulator, proline utilization regulon repressor / proline dehydrogenase / delta 1-pyrroline-5-carboxylate dehydrogenase: putA (ACI7YQ_02645), putA (ACI7YQ_13185).
2. (S)-1-Pyrroline-5-carboxylate <=> L-Glutamate 5-semialdehyde. L-Glutamate 5-semialdehyde <=> (S)-1-Pyrroline-5-carboxylate + H2O (R03314). Non-enzymatic.
3. L-Glutamate 5-semialdehyde <=> L-Glutamate. L-Glutamate 5-semialdehyde + NADP+ + H2O <=> L-Glutamate + NADPH + H+ (R13148, EC 1.2.1.88). Catalysed by RHH-type transcriptional regulator, proline utilization regulon repressor / proline dehydrogenase / delta 1-pyrroline-5-carboxylate dehydrogenase: putA.

GDP-L-Fuc biosynthesis, GDP-Man => GDP-L-Fuc (module M01016, complete in this genome)
1. GDP-mannose <=> GDP-4-dehydro-6-deoxy-D-mannose. GDP-mannose <=> GDP-4-dehydro-6-deoxy-D-mannose + H2O (R00888, EC 4.2.1.47). Catalysed by GDPmannose 4,6-dehydratase: gmd (ACI7YQ_16795).
2. GDP-4-dehydro-6-deoxy-D-mannose <=> GDP-L-fucose. GDP-L-fucose + NADP+ <=> GDP-4-dehydro-6-deoxy-D-mannose + NADPH + H+ (R05692, EC 1.1.1.271). Catalysed by GDP-L-fucose synthase: ACI7YQ_16790.

UDP-GlcA/GalA biosynthesis, UDP-Glc => UDP-GlcA => UDP-GalA (module M00999, complete in this genome)
1. UDP-glucose <=> UDP-glucuronate. UDP-glucose + H2O + 2 NAD+ <=> UDP-glucuronate + 2 NADH + 2 H+ (R00286, EC 1.1.1.22). Catalysed by UDPglucose 6-dehydrogenase: ACI7YQ_16680.
2. UDP-glucuronate <=> UDP-D-galacturonate (R01385, EC 5.1.3.6). Catalysed by UDP-glucuronate 4-epimerase: ACI7YQ_13350.

Reductive pentose phosphate cycle (Calvin cycle) (module M00165, partly present)
1. CO2 + D-Ribulose 1,5-bisphosphate <=> 3-Phospho-D-glycerate. Reaction R00024.
2. 3-Phospho-D-glycerate <=> 3-Phospho-D-glyceroyl phosphate. Reaction R01512 (ACI7YQ_03800), as in step 7 of module M00001.
3. 3-Phospho-D-glyceroyl phosphate <=> D-Glyceraldehyde 3-phosphate. Reaction R01061 (ACI7YQ_11500, gap), as in step 6 of module M00001.
4. D-Glyceraldehyde 3-phosphate <=> Glycerone phosphate. Reaction R01015 (tpiA), as in step 5 of module M00001.
5. D-Glyceraldehyde 3-phosphate + Glycerone phosphate <=> D-Fructose 1,6-bisphosphate. Reaction R01068 (ACI7YQ_03805), as in step 4 of module M00001.
6. D-Fructose 1,6-bisphosphate <=> D-Fructose 6-phosphate. Reaction R00762 (ACI7YQ_01035), as in step 8 of module M00003.
7. D-Fructose 6-phosphate + D-Glyceraldehyde 3-phosphate <=> D-Erythrose 4-phosphate + D-Xylulose 5-phosphate. Reaction R01067 (tkt), as in step 8 of module M00004.
8. D-Erythrose 4-phosphate + Glycerone phosphate <=> Sedoheptulose 1,7-bisphosphate. Sedoheptulose 1,7-bisphosphate <=> Glycerone phosphate + D-Erythrose 4-phosphate (R01829, EC 4.1.2.13). Catalysed by fructose-bisphosphate aldolase, class I: ACI7YQ_03805.
9. From the product of step 7: D-Erythrose 4-phosphate + D-Fructose 6-phosphate <=> Sedoheptulose 7-phosphate + D-Glyceraldehyde 3-phosphate. Reaction R08575 (tal), as in step 7 of module M00004.
10. From the product of step 8: Sedoheptulose 1,7-bisphosphate <=> Sedoheptulose 7-phosphate. Reaction R01845.
11. Sedoheptulose 7-phosphate + D-Glyceraldehyde 3-phosphate <=> D-Ribose 5-phosphate + D-Xylulose 5-phosphate. Reaction R01641 (tkt), as in step 6 of module M00004.
12. D-Ribose 5-phosphate <=> D-Ribulose 5-phosphate. Reaction R01056 (rpiA), as in step 5 of module M00004.
13. From the product of step 11: D-Xylulose 5-phosphate <=> D-Ribulose 5-phosphate. Reaction R01529 (rpe), as in step 4 of module M00004.
14. D-Ribulose 5-phosphate <=> D-Ribulose 1,5-bisphosphate. ATP + D-Ribulose 5-phosphate <=> ADP + D-Ribulose 1,5-bisphosphate (R01523, EC 2.7.1.19). Catalysed by phosphoribulokinase: ACI7YQ_18700.

KDO2-lipid A biosynthesis, Raetz pathway, LpxL-LpxM type (module M00060, partly present)
1. UDP-N-acetyl-alpha-D-glucosamine <=> UDP-3-O-(3-hydroxytetradecanoyl)-N-acetylglucosamine. (3R)-3-Hydroxytetradecanoyl-[acyl-carrier protein] + UDP-N-acetyl-alpha-D-glucosamine <=> Acyl-carrier protein + UDP-3-O-(3-hydroxytetradecanoyl)-N-acetylglucosamine (R04567, EC 2.3.1.129). Catalysed by UDP-N-acetylglucosamine acyltransferase: lpxA (ACI7YQ_04575).
2. UDP-3-O-(3-hydroxytetradecanoyl)-N-acetylglucosamine <=> UDP-3-O-(3-hydroxytetradecanoyl)-D-glucosamine. UDP-3-O-(3-hydroxytetradecanoyl)-N-acetylglucosamine + H2O <=> UDP-3-O-(3-hydroxytetradecanoyl)-D-glucosamine + Acetate (R04587, EC 3.5.1.108). Catalysed by UDP-3-O-[3-hydroxymyristoyl] N-acetylglucosamine deacetylase: lpxC (ACI7YQ_14480).
3. UDP-3-O-(3-hydroxytetradecanoyl)-D-glucosamine <=> UDP-2,3-bis(3-hydroxytetradecanoyl)glucosamine. UDP-3-O-(3-hydroxytetradecanoyl)-D-glucosamine + (3R)-3-Hydroxytetradecanoyl-[acyl-carrier protein] <=> UDP-2,3-bis(3-hydroxytetradecanoyl)glucosamine + Acyl-carrier protein (R04550, EC 2.3.1.191). Catalysed by UDP-3-O-[3-hydroxymyristoyl] glucosamine N-acyltransferase: lpxD (ACI7YQ_12690).
4. UDP-2,3-bis(3-hydroxytetradecanoyl)glucosamine <=> Lipid X. UDP-2,3-bis(3-hydroxytetradecanoyl)glucosamine + H2O <=> UMP + Lipid X (R04549, EC 3.6.1.54). Catalysed by UDP-2,3-diacylglucosamine hydrolase: lpxH (ACI7YQ_11815).
5. UDP-2,3-bis(3-hydroxytetradecanoyl)glucosamine + Lipid X <=> Lipid A disaccharide. UDP-2,3-bis(3-hydroxytetradecanoyl)glucosamine + Lipid X <=> UDP + Lipid A disaccharide (R04606, EC 2.4.1.182). Catalysed by lipid-A-disaccharide synthase: lpxB (ACI7YQ_04580).
6. Lipid A disaccharide <=> 2,3,2'3'-Tetrakis(3-hydroxytetradecanoyl)-D-glucosaminyl-1,6-beta-D-glucosamine 1,4'-bisphosphate. ATP + Lipid A disaccharide <=> ADP + 2,3,2'3'-Tetrakis(3-hydroxytetradecanoyl)-D-glucosaminyl-1,6-beta-D-glucosamine 1,4'-bisphosphate (R04657, EC 2.7.1.130). Catalysed by tetraacyldisaccharide 4'-kinase: lpxK (ACI7YQ_09165).
7. 2,3,2'3'-Tetrakis(3-hydroxytetradecanoyl)-D-glucosaminyl-1,6-beta-D-glucosamine 1,4'-bisphosphate <=> 3-Deoxy-D-manno-octulosonyl-lipid IV(A). 2,3,2'3'-Tetrakis(3-hydroxytetradecanoyl)-D-glucosaminyl-1,6-beta-D-glucosamine 1,4'-bisphosphate + CMP-3-deoxy-D-manno-octulosonate <=> 3-Deoxy-D-manno-octulosonyl-lipid IV(A) + CMP (R04658, EC 2.4.99.12). Catalysed by 3-deoxy-D-manno-octulosonic-acid transferase: ACI7YQ_01710.
8. 3-Deoxy-D-manno-octulosonyl-lipid IV(A) <=> KDO2-lipid IVA. 3-Deoxy-D-manno-octulosonyl-lipid IV(A) + CMP-3-deoxy-D-manno-octulosonate <=> KDO2-lipid IVA + CMP (R05074, EC 2.4.99.13). Catalysed by 3-deoxy-D-manno-octulosonic-acid transferase: ACI7YQ_01710.
9. KDO2-lipid IVA <=> Lauroyl-KDO2-lipid IV(A). Dodecanoyl-[acyl-carrier protein] + KDO2-lipid IVA <=> Lauroyl-KDO2-lipid IV(A) + Acyl-carrier protein (R05146, EC 2.3.1.241). Catalysed by Kdo2-lipid IVA lauroyltransferase/acyltransferase: lpxL (ACI7YQ_13610).
10. Lauroyl-KDO2-lipid IV(A) <=> KDO2-lipid A. Reaction R05075.

Methionine biosynthesis, aspartate => homoserine => methionine (module M00017, partly present)
1. L-Aspartate <=> 4-Phospho-L-aspartate. Reaction R00480 (lysC, thrA), as in step 1 of module M00016.
2. 4-Phospho-L-aspartate <=> L-Aspartate 4-semialdehyde. Reaction R02291 (asd, ACI7YQ_11945), as in step 2 of module M00016.
3. L-Aspartate 4-semialdehyde <=> L-Homoserine. Reaction R01773 (thrA), as in step 3 of module M00018. Alternatively: Reaction R01775 (thrA), as in step 3 of module M00018.
4. L-Homoserine <=> O-Succinyl-L-homoserine. Succinyl-CoA + L-Homoserine <=> CoA + O-Succinyl-L-homoserine (R01777, EC 2.3.1.46). Catalysed by homoserine O-acetyltransferase/O-succinyltransferase: ACI7YQ_06740; homoserine O-succinyltransferase/O-acetyltransferase: metA (ACI7YQ_05120).
5. O-Succinyl-L-homoserine <=> L-Cystathionine. Reaction R03260.
6. From the product of step 3: L-Homoserine <=> O-Phospho-L-homoserine. Reaction R01771 (thrB), as in step 4 of module M00018.
7. O-Phospho-L-homoserine <=> L-Cystathionine. Reaction R13363.
8. L-Cystathionine <=> L-Homocysteine. L-Cystathionine + H2O <=> L-Homocysteine + Ammonia + Pyruvate (R01286, EC 4.4.1.13). Catalysed by cysteine-S-conjugate beta-lyase: ACI7YQ_10025, ACI7YQ_15295.
9. L-Homocysteine <=> L-Methionine. 5-Methyltetrahydrofolate + L-Homocysteine <=> Tetrahydrofolate + L-Methionine (R00946, EC 2.1.1.13). Catalysed by 5-methyltetrahydrofolate--homocysteine methyltransferase: metH (ACI7YQ_05130). Alternatively: 5-Methyltetrahydropteroyltri-L-glutamate + L-Homocysteine <=> Tetrahydropteroyltri-L-glutamate + L-Methionine (R04405, EC 2.1.1.14). Catalysed by 5-methyltetrahydropteroyltriglutamate--homocysteine methyltransferase: ACI7YQ_11070.

Reductive citrate cycle (Arnon-Buchanan cycle) (module M00173, partly present)
1. Acetyl-CoA <=> Pyruvate. Reaction R01196 or R10866.
2. Pyruvate <=> Phosphoenolpyruvate. ATP + Pyruvate + H2O <=> AMP + Phosphoenolpyruvate + Orthophosphate (R00199, EC 2.7.9.2). Catalysed by pyruvate, water dikinase: ppsA (ACI7YQ_08595).
3. Phosphoenolpyruvate <=> Oxaloacetate. Orthophosphate + Oxaloacetate <=> H2O + Phosphoenolpyruvate + CO2 (R00345, EC 4.1.1.31). Catalysed by phosphoenolpyruvate carboxylase: ppc (ACI7YQ_16370).
4. Oxaloacetate <=> (S)-Malate. Reaction R00342 (mdh), as in step 10 of module M00009.
5. (S)-Malate <=> Fumarate. Reaction R01082 (ACI7YQ_09580, ACI7YQ_15250), as in step 9 of module M00009.
6. Fumarate <=> Succinate. Reaction R02164 (sdhA, ACI7YQ_09250, sdhC, sdhD), as in step 8 of module M00009.
7. Succinate <=> Succinyl-CoA. Reaction R00405 (sucD, sucC), as in step 7 of module M00009.
8. Succinyl-CoA <=> 2-Oxoglutarate. Reaction R01197.
9. 2-Oxoglutarate <=> Isocitrate. Reaction R00267 (ACI7YQ_08655), as in step 3 of module M00009.
10. Isocitrate <=> cis-Aconitate. Reaction R01900 (ACI7YQ_03255, acnB, acnA), as in step 2 of module M00009.
11. cis-Aconitate <=> Citrate. Reaction R01325 (ACI7YQ_03255, acnB, acnA), as in step 2 of module M00009.
12. Citrate <=> (3S)-Citryl-CoA. Reaction R01322.
13. (3S)-Citryl-CoA <=> Oxaloacetate + Acetyl-CoA. Reaction R00354.

C5 isoprenoid biosynthesis, non-mevalonate pathway (module M00096, partly present)
1. D-Glyceraldehyde 3-phosphate + Pyruvate <=> 1-Deoxy-D-xylulose 5-phosphate. Pyruvate + D-Glyceraldehyde 3-phosphate <=> 1-Deoxy-D-xylulose 5-phosphate + CO2 (R05636, EC 2.2.1.7). Catalysed by 1-deoxy-D-xylulose-5-phosphate synthase: dxs (ACI7YQ_12640).
2. 1-Deoxy-D-xylulose 5-phosphate <=> 2-C-Methyl-D-erythritol 4-phosphate. 2-C-Methyl-D-erythritol 4-phosphate + NADP+ <=> 1-Deoxy-D-xylulose 5-phosphate + NADPH + H+ (R05688, EC 1.1.1.267). Catalysed by 1-deoxy-D-xylulose-5-phosphate reductoisomerase: ispC (ACI7YQ_04550).
3. 2-C-Methyl-D-erythritol 4-phosphate <=> 4-(Cytidine 5'-diphospho)-2-C-methyl-D-erythritol. 2-C-Methyl-D-erythritol 4-phosphate + CTP <=> 4-(Cytidine 5'-diphospho)-2-C-methyl-D-erythritol + Diphosphate (R05633, EC 2.7.7.60). Catalysed by 2-C-methyl-D-erythritol 4-phosphate cytidylyltransferase: ispD (ACI7YQ_02625).
4. 4-(Cytidine 5'-diphospho)-2-C-methyl-D-erythritol <=> 2-Phospho-4-(cytidine 5'-diphospho)-2-C-methyl-D-erythritol. 4-(Cytidine 5'-diphospho)-2-C-methyl-D-erythritol + ATP <=> 2-Phospho-4-(cytidine 5'-diphospho)-2-C-methyl-D-erythritol + ADP (R05634, EC 2.7.1.148). Catalysed by 4-diphosphocytidyl-2-C-methyl-D-erythritol kinase: ispE (ACI7YQ_07060).
5. 2-Phospho-4-(cytidine 5'-diphospho)-2-C-methyl-D-erythritol <=> 2-C-Methyl-D-erythritol 2,4-cyclodiphosphate. 2-Phospho-4-(cytidine 5'-diphospho)-2-C-methyl-D-erythritol <=> 2-C-Methyl-D-erythritol 2,4-cyclodiphosphate + CMP (R05637, EC 4.6.1.12). Catalysed by 2-C-methyl-D-erythritol 2,4-cyclodiphosphate synthase: ispF (ACI7YQ_02620).
6. 2-C-Methyl-D-erythritol 2,4-cyclodiphosphate <=> 1-Hydroxy-2-methyl-2-butenyl 4-diphosphate. 2-C-Methyl-D-erythritol 2,4-cyclodiphosphate + 2 Reduced ferredoxin <=> 1-Hydroxy-2-methyl-2-butenyl 4-diphosphate + H2O + 2 Oxidized ferredoxin (R08689, EC 1.17.7.1). Catalysed by (E)-4-hydroxy-3-methylbut-2-enyl-diphosphate synthase: ispG (ACI7YQ_13100). Alternatively: 1-Hydroxy-2-methyl-2-butenyl 4-diphosphate + H2O + Oxidized flavodoxin <=> 2-C-Methyl-D-erythritol 2,4-cyclodiphosphate + Reduced flavodoxin (R10859, EC 1.17.7.3). Catalysed by (E)-4-hydroxy-3-methylbut-2-enyl-diphosphate synthase: ispG.
7. 1-Hydroxy-2-methyl-2-butenyl 4-diphosphate <=> Isopentenyl diphosphate. 1-Hydroxy-2-methyl-2-butenyl 4-diphosphate + 2 Reduced ferredoxin + 2 H+ <=> Isopentenyl diphosphate + 2 Oxidized ferredoxin + H2O (R05884, EC 1.17.7.4). Catalysed by 4-hydroxy-3-methylbut-2-en-1-yl diphosphate reductase: ispH (ACI7YQ_12870).
8. Isopentenyl diphosphate <=> Dimethylallyl diphosphate. Reaction R01123.

Photorespiration (module M00532, partly present)
1. D-Ribulose 1,5-bisphosphate <=> 2-Phosphoglycolate + 3-Phospho-D-glycerate. Reaction R03140.
2. 2-Phosphoglycolate <=> Glycolate. 2-Phosphoglycolate + H2O <=> Glycolate + Orthophosphate (R01334, EC 3.1.3.18). Catalysed by phosphoglycolate phosphatase: ACI7YQ_08055, ACI7YQ_10385.
3. Glycolate + Oxygen <=> Glyoxylate + Hydrogen peroxide. Reaction R00475.
4. Hydrogen peroxide => Oxygen. 2 Hydrogen peroxide <=> Oxygen + 2 H2O (R00009, EC 1.11.1.6). Catalysed by catalase: ACI7YQ_11705.
5. From the product of step 3: Glyoxylate + L-Glutamate <=> 2-Oxoglutarate + Glycine. Glycine + 2-Oxoglutarate <=> Glyoxylate + L-Glutamate (R00372, EC 2.6.1.44). Catalysed by alanine-glyoxylate transaminase / serine-glyoxylate transaminase / serine-pyruvate transaminase: ACI7YQ_09630.
  Alternative to step 5: Glyoxylate <=> Glycine. L-Alanine + Glyoxylate <=> Pyruvate + Glycine (R00369, EC 2.6.1.44). Catalysed by alanine-glyoxylate transaminase / serine-glyoxylate transaminase / serine-pyruvate transaminase: ACI7YQ_09630.
6. Glycine <=> L-Serine. 5,10-Methylenetetrahydrofolate + Glycine + H2O <=> Tetrahydrofolate + L-Serine (R00945, EC 2.1.2.1). Catalysed by glycine hydroxymethyltransferase: glyA (ACI7YQ_12685).
7. L-Serine + Glyoxylate <=> Hydroxypyruvate + Glycine (R00588, EC 2.6.1.45). Catalysed by alanine-glyoxylate transaminase / serine-glyoxylate transaminase / serine-pyruvate transaminase: ACI7YQ_09630.
8. Hydroxypyruvate <=> D-Glycerate. D-Glycerate + NAD+ <=> Hydroxypyruvate + NADH + H+ (R01388, EC 1.1.1.29). Catalysed by glycerate dehydrogenase: ACI7YQ_19120.
9. D-Glycerate <=> 3-Phospho-D-glycerate. ATP + D-Glycerate <=> ADP + 3-Phospho-D-glycerate (R01514, EC 2.7.1.31). Catalysed by D-glycerate 3-kinase: ACI7YQ_10365.
10. From the product of step 7: Glycine <=> Ammonia. Reaction R01221 (gcvP, lpdA, gcvT, gcvH), as in step 4 of module M00621.

Pimeloyl-ACP biosynthesis, BioC-BioH pathway, malonyl-ACP => pimeloyl-ACP (module M00572, partly present)
1. Malonyl-[acyl-carrier protein] <=> Malonyl-[acp] methyl ester. S-Adenosyl-L-methionine + Malonyl-[acyl-carrier protein] <=> S-Adenosyl-L-homocysteine + Malonyl-[acp] methyl ester (R09543, EC 2.1.1.197). Catalysed by malonyl-CoA O-methyltransferase: ACI7YQ_06400.
2. Malonyl-[acp] methyl ester <=> 3-Ketoglutaryl-[acp] methyl ester. Malonyl-[acp] methyl ester + Malonyl-[acyl-carrier protein] <=> 3-Ketoglutaryl-[acp] methyl ester + CO2 + Acyl-carrier protein (R10115, EC 2.3.1.179, 2.3.1.41). Catalysed by 3-oxoacyl-[acyl-carrier-protein] synthase I: fabB; 3-oxoacyl-[acyl-carrier-protein] synthase II: fabF.
3. 3-Ketoglutaryl-[acp] methyl ester <=> 3-Hydroxyglutaryl-[acp] methyl ester. 3-Ketoglutaryl-[acp] methyl ester + NADPH + H+ <=> 3-Hydroxyglutaryl-[acp] methyl ester + NADP+ (R10116, EC 1.1.1.100). Catalysed by 3-oxoacyl-[acyl-carrier protein] reductase: fabG.
4. 3-Hydroxyglutaryl-[acp] methyl ester <=> Enoylglutaryl-[acp] methyl ester. 3-Hydroxyglutaryl-[acp] methyl ester <=> Enoylglutaryl-[acp] methyl ester + H2O (R10117, EC 4.2.1.59). Catalysed by 3-hydroxyacyl-[acyl-carrier-protein] dehydratase: fabZ.
5. Enoylglutaryl-[acp] methyl ester <=> Glutaryl-[acp] methyl ester. Reaction R10118.
6. Glutaryl-[acp] methyl ester <=> 3-Ketopimeloyl-[acp] methyl ester. Glutaryl-[acp] methyl ester + Malonyl-[acyl-carrier protein] <=> 3-Ketopimeloyl-[acp] methyl ester + CO2 + Acyl-carrier protein (R10119, EC 2.3.1.179, 2.3.1.41). Catalysed by 3-oxoacyl-[acyl-carrier-protein] synthase I: fabB; 3-oxoacyl-[acyl-carrier-protein] synthase II: fabF.
7. 3-Ketopimeloyl-[acp] methyl ester <=> 3-Hydroxypimeloyl-[acp] methyl ester. 3-Ketopimeloyl-[acp] methyl ester + NADPH + H+ <=> 3-Hydroxypimeloyl-[acp] methyl ester + NADP+ (R10120, EC 1.1.1.100). Catalysed by 3-oxoacyl-[acyl-carrier protein] reductase: fabG.
8. 3-Hydroxypimeloyl-[acp] methyl ester <=> Enoylpimeloyl-[acp] methyl ester. 3-Hydroxypimeloyl-[acp] methyl ester <=> Enoylpimeloyl-[acp] methyl ester + H2O (R10121, EC 4.2.1.59). Catalysed by 3-hydroxyacyl-[acyl-carrier-protein] dehydratase: fabZ.
9. Enoylpimeloyl-[acp] methyl ester <=> Pimeloyl-[acyl-carrier protein] methyl ester. Reaction R10122.
10. Pimeloyl-[acyl-carrier protein] methyl ester <=> Pimeloyl-[acyl-carrier protein]. Pimeloyl-[acyl-carrier protein] methyl ester + H2O <=> Pimeloyl-[acyl-carrier protein] + Methanol (R09725, EC 3.1.1.85). Catalysed by pimeloyl-[acyl-carrier protein] methyl ester esterase: bioH (ACI7YQ_18940).

Thiamine biosynthesis, prokaryotes, AIR (+ DXP/tyrosine) => TMP/TPP (module M00127, partly present)
1. Sulfur-carrier protein <=> Adenylyl-[sulfur-carrier protein]. Sulfur-carrier protein + ATP <=> Adenylyl-[sulfur-carrier protein] + Diphosphate (R07459, EC 2.7.7.73). Catalysed by sulfur carrier protein ThiS adenylyltransferase: ACI7YQ_00710.
2. Adenylyl-[sulfur-carrier protein] <=> Thiocarboxy-[sulfur-carrier protein]. Reaction R07461.
3. New starting compound: L-Tyrosine <=> Iminoglycine. L-Tyrosine + S-Adenosyl-L-methionine + Reduced acceptor <=> Iminoglycine + 4-Cresol + 5'-Deoxyadenosine + L-Methionine + Acceptor (R10246, EC 4.1.99.19). Catalysed by 2-iminoacetate synthase: thiH (ACI7YQ_00695).
4. 1-Deoxy-D-xylulose 5-phosphate + Iminoglycine + Thiocarboxy-[sulfur-carrier protein] <=> 2-[(2R,5Z)-2-Carboxy-4-methylthiazol-5(2H)-ylidene]ethyl phosphate. 1-Deoxy-D-xylulose 5-phosphate + Iminoglycine + Thiocarboxy-[sulfur-carrier protein] <=> 2-[(2R,5Z)-2-Carboxy-4-methylthiazol-5(2H)-ylidene]ethyl phosphate + Sulfur-carrier protein + 2 H2O (R10247, EC 2.8.1.10). Catalysed by thiazole synthase: ACI7YQ_00700.
5. 2-[(2R,5Z)-2-Carboxy-4-methylthiazol-5(2H)-ylidene]ethyl phosphate <=> 2-(2-Carboxy-4-methylthiazol-5-yl)ethyl phosphate. Reaction R09977.
6. New starting compound: Aminoimidazole ribotide <=> 4-Amino-2-methyl-5-(phosphooxymethyl)pyrimidine. Aminoimidazole ribotide + S-Adenosyl-L-methionine <=> 4-Amino-2-methyl-5-(phosphooxymethyl)pyrimidine + 5'-Deoxyadenosine + L-Methionine + Formate + CO (R03472, EC 4.1.99.17). Catalysed by phosphomethylpyrimidine synthase: thiC (ACI7YQ_00720).
7. 4-Amino-2-methyl-5-(phosphooxymethyl)pyrimidine <=> 4-Amino-5-hydroxymethyl-2-methylpyrimidine diphosphate. ATP + 4-Amino-2-methyl-5-(phosphooxymethyl)pyrimidine <=> ADP + 4-Amino-5-hydroxymethyl-2-methylpyrimidine diphosphate (R04509, EC 2.7.4.7). Catalysed by hydroxymethylpyrimidine kinase / phosphomethylpyrimidine kinase / thiamine-phosphate diphosphorylase: thiE (ACI7YQ_00715).
8. 4-Amino-5-hydroxymethyl-2-methylpyrimidine diphosphate + 2-(2-Carboxy-4-methylthiazol-5-yl)ethyl phosphate <=> Thiamin monophosphate. 4-Amino-5-hydroxymethyl-2-methylpyrimidine diphosphate + 2-(2-Carboxy-4-methylthiazol-5-yl)ethyl phosphate <=> Thiamin monophosphate + Diphosphate + CO2 (R10712, EC 2.5.1.3). Catalysed by hydroxymethylpyrimidine kinase / phosphomethylpyrimidine kinase / thiamine-phosphate diphosphorylase: thiE.
9. Thiamin monophosphate <=> Thiamin diphosphate. ATP + Thiamin monophosphate <=> ADP + Thiamin diphosphate (R00617, EC 2.7.4.16). Catalysed by thiamine-monophosphate kinase: thiL (ACI7YQ_12650).

PreQ1 biosynthesis, GTP => 7-Aminomethyl-7-deazaguanine (module M00988, partly present)
1. GTP <=> Formamidopyrimidine nucleoside triphosphate. Reaction R00428 (folE, folE2), as in step 1 of module M00126.
2. Formamidopyrimidine nucleoside triphosphate <=> 2,5-Diaminopyrimidine nucleoside triphosphate. Reaction R05046 (folE, folE2), as in step 2 of module M00126.
3. 2,5-Diaminopyrimidine nucleoside triphosphate <=> 2,5-Diamino-6-(5'-triphosphoryl-3',4'-trihydroxy-2'-oxopentyl)-amino-4-oxopyrimidine. Reaction R05048 (folE, folE2), as in step 3 of module M00126.
4. 2,5-Diamino-6-(5'-triphosphoryl-3',4'-trihydroxy-2'-oxopentyl)-amino-4-oxopyrimidine <=> 7,8-Dihydroneopterin 3'-triphosphate. Reaction R04639 (folE, folE2), as in step 4 of module M00126.
5. 7,8-Dihydroneopterin 3'-triphosphate <=> 6-Carboxy-5,6,7,8-tetrahydropterin. Reaction R09959.
6. 6-Carboxy-5,6,7,8-tetrahydropterin <=> 7-Carboxy-7-carbaguanine. 6-Carboxy-5,6,7,8-tetrahydropterin <=> 7-Carboxy-7-carbaguanine + Ammonia (R10002, EC 4.3.99.3). Catalysed by 7-carboxy-7-deazaguanine synthase: queE (ACI7YQ_05805).
7. 7-Carboxy-7-carbaguanine <=> 7-Cyano-7-carbaguanine. 2 ATP + Ammonia + 7-Carboxy-7-carbaguanine <=> 2 AMP + 2 Diphosphate + 7-Cyano-7-carbaguanine (R09978, EC 6.3.4.20). Catalysed by 7-cyano-7-deazaguanine synthase: queC (ACI7YQ_05800).
8. 7-Cyano-7-carbaguanine <=> 7-Aminomethyl-7-carbaguanine. 7-Aminomethyl-7-carbaguanine + 2 NADP+ <=> 7-Cyano-7-carbaguanine + 2 NADPH + 2 H+ (R07605, EC 1.7.1.13). Catalysed by 7-cyano-7-deazaguanine reductase: queF (ACI7YQ_04455).

De novo pyrimidine biosynthesis, glutamine (+ PRPP) => UMP (module M00051, partly present)
1. L-Glutamine <=> Carbamoyl phosphate. 2 ATP + L-Glutamine + HCO3- + H2O <=> 2 ADP + Orthophosphate + L-Glutamate + Carbamoyl phosphate (R00575, EC 6.3.5.5). Catalysed by carbamoyl-phosphate synthase large subunit: ACI7YQ_04935, carB (ACI7YQ_06815); carbamoyl-phosphate synthase small subunit: carA (ACI7YQ_06810).
2. Carbamoyl phosphate <=> N-Carbamoyl-L-aspartate. Carbamoyl phosphate + L-Aspartate <=> Orthophosphate + N-Carbamoyl-L-aspartate (R01397, EC 2.1.3.2). Catalysed by aspartate carbamoyltransferase catalytic subunit: ACI7YQ_01825.
3. N-Carbamoyl-L-aspartate <=> (S)-Dihydroorotate. (S)-Dihydroorotate + H2O <=> N-Carbamoyl-L-aspartate (R01993, EC 3.5.2.3). Catalysed by dihydroorotase: pyrC (ACI7YQ_17620).
4. (S)-Dihydroorotate <=> Orotate. (S)-Dihydroorotate + Quinone <=> Orotate + Hydroquinone (R01868, EC 1.3.5.2). Catalysed by dihydroorotate dehydrogenase: pyrD (ACI7YQ_09705).
5. Orotate + 5-Phospho-alpha-D-ribose 1-diphosphate <=> Orotidine 5'-phosphate. Orotidine 5'-phosphate + Diphosphate <=> Orotate + 5-Phospho-alpha-D-ribose 1-diphosphate (R01870, EC 2.4.2.10). Catalysed by orotate phosphoribosyltransferase: pyrE (ACI7YQ_19205).
6. Orotidine 5'-phosphate <=> UMP. Orotidine 5'-phosphate <=> UMP + CO2 (R00965, EC 4.1.1.23). Catalysed by orotidine-5'-phosphate decarboxylase: pyrF (ACI7YQ_10155).

Arginine biosynthesis, glutamate => acetylcitrulline => arginine (module M00845, partly present)
1. L-Glutamate <=> N-Acetyl-L-glutamate. Acetyl-CoA + L-Glutamate <=> CoA + N-Acetyl-L-glutamate (R00259, EC 2.3.1.1). Catalysed by amino-acid N-acetyltransferase: argA (ACI7YQ_02005).
2. N-Acetyl-L-glutamate <=> N-Acetyl-L-glutamate 5-phosphate. ATP + N-Acetyl-L-glutamate <=> ADP + N-Acetyl-L-glutamate 5-phosphate (R02649, EC 2.7.2.8). Catalysed by acetylglutamate kinase: argB (ACI7YQ_02025).
3. N-Acetyl-L-glutamate 5-phosphate <=> N-Acetyl-L-glutamate 5-semialdehyde. N-Acetyl-L-glutamate 5-semialdehyde + Orthophosphate + NADP+ <=> N-Acetyl-L-glutamate 5-phosphate + NADPH + H+ (R03443, EC 1.2.1.38). Catalysed by N-acetyl-gamma-glutamyl-phosphate reductase: argC (ACI7YQ_02030).
4. N-Acetyl-L-glutamate 5-semialdehyde <=> N-Acetylornithine. N-Acetylornithine + 2-Oxoglutarate <=> N-Acetyl-L-glutamate 5-semialdehyde + L-Glutamate (R02283, EC 2.6.1.11). Catalysed by acetylornithine/N-succinyldiaminopimelate aminotransferase: ACI7YQ_01885.
5. N-Acetylornithine + Carbamoyl phosphate <=> N-Acetyl-L-citrulline. Reaction R07245.
6. N-Acetyl-L-citrulline <=> L-Citrulline. Reaction R09107.
7. L-Citrulline + L-Aspartate <=> N-(L-Arginino)succinate. Reaction R01954 (ACI7YQ_02015), as in step 2 of module M00844.
8. N-(L-Arginino)succinate <=> L-Arginine + Fumarate. Reaction R01086 (argH), as in step 3 of module M00844.

Tyrosine degradation, tyrosine => homogentisate (module M00044, partly present)
1. L-Tyrosine <=> 3-(4-Hydroxyphenyl)pyruvate. L-Tyrosine + 2-Oxoglutarate <=> 3-(4-Hydroxyphenyl)pyruvate + L-Glutamate (R00734, EC 2.6.1.1, 2.6.1.9). Catalysed by aspartate aminotransferase: ACI7YQ_10695; histidinol-phosphate aminotransferase: ACI7YQ_11050, hisC, ACI7YQ_15810.
2. 3-(4-Hydroxyphenyl)pyruvate <=> Homogentisate. 3-(4-Hydroxyphenyl)pyruvate + Oxygen <=> Homogentisate + CO2 (R02521, EC 1.13.11.27). Catalysed by 4-hydroxyphenylpyruvate dioxygenase: hppD (ACI7YQ_07240).
3. Homogentisate <=> 4-Maleylacetoacetate. Homogentisate + Oxygen <=> 4-Maleylacetoacetate (R02519, EC 1.13.11.5). Catalysed by homogentisate 1,2-dioxygenase: hmgA (ACI7YQ_07245).
4. 4-Maleylacetoacetate <=> 4-Fumarylacetoacetate (R03181, EC 5.2.1.2). Catalysed by maleylacetoacetate isomerase: maiA (ACI7YQ_05300).
5. 4-Fumarylacetoacetate <=> Acetoacetate + Fumarate. Acetoacetate + Fumarate <=> 4-Fumarylacetoacetate + H2O (R01364, EC 3.7.1.2). Catalysed by fumarylacetoacetate (FAA) hydrolase: ACI7YQ_05295.

Pantothenate biosynthesis, valine/L-aspartate => pantothenate (module M00119, partly present)
1. L-Valine <=> 3-Methyl-2-oxobutanoic acid. Reaction R01214 (ACI7YQ_01615), as in step 5 of module M00019.
2. 3-Methyl-2-oxobutanoic acid <=> 2-Dehydropantoate. 5,10-Methylenetetrahydrofolate + 3-Methyl-2-oxobutanoic acid + H2O <=> Tetrahydrofolate + 2-Dehydropantoate (R01226, EC 2.1.2.11). Catalysed by 3-methyl-2-oxobutanoate hydroxymethyltransferase: panB (ACI7YQ_17410).
3. 2-Dehydropantoate <=> (R)-Pantoate. (R)-Pantoate + NADP+ <=> 2-Dehydropantoate + NADPH + H+ (R02472, EC 1.1.1.169). Catalysed by 2-dehydropantoate 2-reductase: ACI7YQ_05585, ACI7YQ_06235.
4. New starting compound: L-Aspartate <=> beta-Alanine. L-Aspartate <=> beta-Alanine + CO2 (R00489, EC 4.1.1.15). Catalysed by glutamate decarboxylase: panP (ACI7YQ_17420).
5. (R)-Pantoate + beta-Alanine <=> Pantothenate. ATP + (R)-Pantoate + beta-Alanine <=> AMP + Diphosphate + Pantothenate (R02473, EC 6.3.2.1). Catalysed by pantoate--beta-alanine ligase: panC (ACI7YQ_17415).

Pyrimidine deoxyribonucleotide biosynthesis, UDP => dTTP (module M00938, partly present)
1. UDP <=> dUDP. Reaction R02018 (nrdA, nrdB), as in step 7 of module M00053.
2. dUDP <=> dUTP. Reaction R02331 (ndk), as in step 8 of module M00053.
3. dUTP <=> dUMP. Reaction R02100.
4. dUMP <=> dTMP. dUMP + 5,10-Methylenetetrahydrofolate <=> Dihydrofolate + dTMP (R02101, EC 2.1.1.45). Catalysed by thymidylate synthase: ACI7YQ_02690.
5. dTMP <=> dTDP. ATP + dTMP <=> ADP + dTDP (R02094, EC 2.7.4.9). Catalysed by dTMP kinase: tmk (ACI7YQ_08115).
6. dTDP <=> dTTP. ATP + dTDP <=> ADP + dTTP (R02093, EC 2.7.4.6). Catalysed by nucleoside-diphosphate kinase: ndk.

Adenine ribonucleotide degradation, AMP => Urate (module M00958, partly present)
1. AMP <=> IMP. Reaction R00181.
2. IMP <=> Inosine. IMP + H2O <=> Inosine + Orthophosphate (R01126, EC 3.1.3.-). Catalysed by GMP/IMP 5'-nucleotidase: yrfG.
3. From the substrate of step 1: AMP <=> Adenosine. Reaction R00183.
4. Adenosine <=> Inosine. Adenosine + H2O <=> Inosine + Ammonia (R01560, EC 3.5.4.4). Catalysed by adenosine deaminase: add (ACI7YQ_13935); purine-nucleoside/S-methyl-5'-thioadenosine phosphorylase / adenosine deaminase: pgeF.
5. Inosine <=> Hypoxanthine. Inosine + Orthophosphate <=> Hypoxanthine + alpha-D-Ribose 1-phosphate (R01863, EC 2.4.2.1). Catalysed by purine-nucleoside/S-methyl-5'-thioadenosine phosphorylase / adenosine deaminase: pgeF; purine/pyrimidine-nucleoside phosphorylase: ACI7YQ_05140.
